One subsystem of EMBL GEMs Serratia liquefaciens ATCC 27592, a genome-scale metabolic model of Serratia liquefaciens ATCC 27592: 6 reactions and 12 genes.
The model file names no subsystems; reactions are grouped by the subsystem or pathway that their identifiers have in BiGG, VMH, KEGG or MetaCyc, so a group may be only a fragment of its pathway.

1. Methylglyoxal synthase, EC 4.2.3.3
   Dihydroxyacetone phosphate → Methylglyoxal + Phosphate  (cytosol)
   Genes: M495_RS08235 [WP_020826178_1] or yegS [WP_020828101_1] (can also be spontaneous)

2. Aldose reductase (methylglyoxal), EC 1.1.1.-
   H+ + Methylglyoxal + NADPH → Acetol + NADP+  (cytosol)
   Genes: dkgB [WP_020825319_1] or M495_RS05190 [WP_020825593_1] or M495_RS10790 [WP_020826683_1] or mgrA [WP_020827956_1] or dkgA [WP_020828657_1]

3. D-Lactaldehyde:NAD+ 1-oxidoreductase, EC 1.1.1.79
   H+ + Methylglyoxal + NADH → D-Lactaldehyde + NAD+  (cytosol)
   Genes: M495_RS11595 [WP_020826845_1]

4. Lacaldehyde reductase (R-propane-1,2-diol forming), EC 1.1.1.77
   H+ + D-Lactaldehyde + NADH ⇌ (R)-Propane-1,2-diol + NAD+  (cytosol)

5. Lactoylglutathione lyase, EC 4.4.1.5
   Reduced glutathione + Methylglyoxal → (R)-S-Lactoylglutathione  (cytosol)
   Genes: gloA [WP_020827114_1] or M495_RS23170 [WP_020837432_1] or gloA [WP_041414525_1]

6. Hydroxyacylglutathione hydrolase, EC 3.1.2.6
   H2O + (R)-S-Lactoylglutathione → Reduced glutathione + H+ + D-Lactate  (cytosol)
   Genes: gloB [WP_020825325_1] or M495_RS08080 [WP_020826148_1]

Genes: dkgB, M495_RS05190, M495_RS10790, mgrA, dkgA, gloB, M495_RS08080, M495_RS11595, gloA, M495_RS23170, M495_RS08235, yegS

Subsystem: Methylglyoxal Metabolism